Metabolic pathways - Shinella sumterensis (part 7 of 8)
KEGG pathway ssum01100
Organism: Shinella sumterensis (Prokaryotes > Bacteria > Alphaproteobacteria > Shinella)
The steps and any description are KEGG's general ones. This genome's genes are matched to them by orthology.

Further reactions
  Links Menaquinol and Menaquinone. 2 Menaquinol + Oxygen + n H+ <=> 2 Menaquinone + 2 H2O + n H+ (R09492, EC 7.1.1.5). Catalysed by cytochrome aa3-600 menaquinol oxidase subunit II: coxB (Q9314_21265).
  Menaquinone <=> Menaquinol. Menaquinone + H+ + NADH <=> Menaquinol + NAD+ (R02964, EC 1.6.5.2). Catalysed by NAD(P)H dehydrogenase (quinone): Q9314_04935, Q9314_10965, Q9314_13030; NAD(P)H dehydrogenase (quinone): wrbA (Q9314_00875); NAD(P)H dehydrogenase (quinone): Q9314_17800.
  4-Hydroxybenzoate <=> 3,4-Dihydroxybenzoate. 4-Hydroxybenzoate + Oxygen + NADPH + H+ <=> 3,4-Dihydroxybenzoate + NADP+ + H2O (R01298, EC 1.14.13.2). Catalysed by p-hydroxybenzoate 3-monooxygenase: pobA (Q9314_13835).
  2-Polyprenyl-6-methoxyphenol <=> 2-Polyprenyl-6-methoxy-1,4-benzoquinone. 2-Polyprenyl-6-methoxyphenol + Oxygen <=> 2-Polyprenyl-6-methoxy-1,4-benzoquinone + H2O (R08773, EC 1.14.13.-). Catalysed by 2-octaprenyl-6-methoxyphenol hydroxylase: Q9314_00895, Q9314_12405.
  2-Polyprenyl-6-methoxy-1,4-benzoquinone <=> 2-Polyprenyl-3-methyl-6-methoxy-1,4-benzoquinone. 2-Polyprenyl-6-methoxy-1,4-benzoquinone + S-Adenosyl-L-methionine <=> 2-Polyprenyl-3-methyl-6-methoxy-1,4-benzoquinone + S-Adenosyl-L-homocysteine (R08774). Catalysed by demethylmenaquinone methyltransferase / 2-methoxy-6-polyprenyl-1,4-benzoquinol methylase: ubiE.
  Links Ubiquinol and Ubiquinone. 2 Ubiquinol + Oxygen + 4 H+ <=> 2 Ubiquinone + 2 H2O + 4 H+ (R11325, EC 7.1.1.7). Catalysed by cytochrome bd ubiquinol oxidase subunit I: Q9314_02990, Q9314_08345; cytochrome bd ubiquinol oxidase subunit II: cydB (Q9314_02985), cydB (Q9314_08340).
  Links Ubiquinol and Ubiquinone. 2 Ubiquinol + Oxygen + 8 H+ <=> 2 Ubiquinone + 2 H2O + 8 H+ (R11335, EC 7.1.1.3). Catalysed by cytochrome o ubiquinol oxidase subunit II: cyoA (Q9314_07250); cytochrome o ubiquinol oxidase subunit I: cyoB (Q9314_07245).
  Carboxynorspermidine <=> Norspermidine. Carboxynorspermidine <=> Norspermidine + CO2 (R09082, EC 4.1.1.96). Catalysed by carboxynorspermidine decarboxylase: Q9314_07215.
  meso-2,6-Diaminoheptanedioate <=> UDP-N-acetylmuramoyl-L-alanyl-gamma-D-glutamyl-meso-2,6-diaminopimelate. ATP + UDP-N-acetylmuramoyl-L-alanyl-D-glutamate + meso-2,6-Diaminoheptanedioate <=> ADP + Orthophosphate + UDP-N-acetylmuramoyl-L-alanyl-gamma-D-glutamyl-meso-2,6-diaminopimelate (R02788, EC 6.3.2.13). Catalysed by UDP-N-acetylmuramoyl-L-alanyl-D-glutamate--2,6-diaminopimelate ligase: Q9314_17365.
  UDP-N-acetylmuramoyl-L-alanyl-gamma-D-glutamyl-meso-2,6-diaminopimelate <=> UDP-N-acetylmuramoyl-L-alanyl-D-glutamyl-6-carboxy-L-lysyl-D-alanyl-D-alanine. ATP + UDP-N-acetylmuramoyl-L-alanyl-gamma-D-glutamyl-meso-2,6-diaminopimelate + D-Alanyl-D-alanine <=> ADP + Orthophosphate + UDP-N-acetylmuramoyl-L-alanyl-D-glutamyl-6-carboxy-L-lysyl-D-alanyl-D-alanine (R04617, EC 6.3.2.10). Catalysed by UDP-N-acetylmuramoyl-tripeptide--D-alanyl-D-alanine ligase: Q9314_17370.
  UDP-N-acetylmuramoyl-L-alanyl-D-glutamyl-6-carboxy-L-lysyl-D-alanyl-D-alanine <=> Undecaprenyl-diphospho-N-acetylmuramoyl-L-alanyl-D-glutamyl-meso-2,6-diaminopimeloyl-D-alanyl-D-alanine. UDP-N-acetylmuramoyl-L-alanyl-D-glutamyl-6-carboxy-L-lysyl-D-alanyl-D-alanine + di-trans,poly-cis-Undecaprenyl phosphate <=> UMP + Undecaprenyl-diphospho-N-acetylmuramoyl-L-alanyl-D-glutamyl-meso-2,6-diaminopimeloyl-D-alanyl-D-alanine (R05630, EC 2.7.8.13). Catalysed by phospho-N-acetylmuramoyl-pentapeptide-transferase: mraY (Q9314_17375).
  Undecaprenyl-diphospho-N-acetylmuramoyl-L-alanyl-D-glutamyl-meso-2,6-diaminopimeloyl-D-alanyl-D-alanine <=> Undecaprenyl-diphospho-N-acetylmuramoyl-(N-acetylglucosamine)-L-alanyl-D-glutamyl-meso-2,6-diaminopimeloyl-D-alanyl-D-alanine. Undecaprenyl-diphospho-N-acetylmuramoyl-L-alanyl-D-glutamyl-meso-2,6-diaminopimeloyl-D-alanyl-D-alanine + UDP-N-acetyl-alpha-D-glucosamine <=> Undecaprenyl-diphospho-N-acetylmuramoyl-(N-acetylglucosamine)-L-alanyl-D-glutamyl-meso-2,6-diaminopimeloyl-D-alanyl-D-alanine + UDP (R05032, EC 2.4.1.227). Catalysed by UDP-N-acetylglucosamine--N-acetylmuramyl-(pentapeptide) pyrophosphoryl-undecaprenol N-acetylglucosamine transferase: murG (Q9314_17390).
  UDP-glucose <=> D-Glucose 1-phosphate. UDP-glucose + H2O <=> UMP + D-Glucose 1-phosphate (R00287, EC 3.6.1.9). Catalysed by nucleoside triphosphate diphosphatase: mazG.
  Sucrose <=> D-Glucose + D-Fructose. Sucrose + H2O <=> D-Fructose + D-Glucose (R00801, EC 3.2.1.20). Catalysed by alpha-glucosidase: Q9314_07560, Q9314_16110.
  UDP-glucose <=> alpha,alpha'-Trehalose 6-phosphate. UDP-glucose + alpha-D-Glucose 6-phosphate <=> UDP + alpha,alpha'-Trehalose 6-phosphate (R02737, EC 2.4.1.15). Catalysed by trehalose 6-phosphate synthase: otsA (Q9314_03800).
  alpha,alpha'-Trehalose 6-phosphate <=> alpha,alpha-Trehalose. alpha,alpha'-Trehalose 6-phosphate + H2O <=> alpha,alpha-Trehalose + Orthophosphate (R02778, EC 3.1.3.12). Catalysed by trehalose 6-phosphate phosphatase: otsB (Q9314_21725).
  UDP-glucose <=> Cellulose. UDP-glucose + Cellulose <=> UDP + Cellulose (R02889, EC 2.4.1.12). Catalysed by cellulose synthase (UDP-forming): bcsA (Q9314_07280).
  Cellobiose <=> D-Glucose. Cellobiose + H2O <=> 2 D-Glucose (R00306, EC 3.2.1.21). Catalysed by beta-glucosidase: Q9314_24355; beta-glucosidase: Q9314_14370.
  Cellulose <=> Cellodextrin. Cellulose + H2O <=> Cellulose + Cellodextrin (R11307, EC 3.2.1.4). Catalysed by endoglucanase: Q9314_08915.
  Cellodextrin <=> Cellobiose. Cellodextrin + (n-2) H2O <=> (n-2) D-Glucose + Cellobiose (R02887, EC 3.2.1.21). Catalysed by beta-glucosidase: Q9314_24355; beta-glucosidase: Q9314_14370.
  Cellodextrin <=> Cellobiose (R11308, EC 3.2.1.4). Catalysed by endoglucanase: Q9314_08915.
  beta-D-Glucoside <=> D-Glucose. beta-D-Glucoside + H2O <=> D-Glucose + ROH (R03527, EC 3.2.1.21). Catalysed by beta-glucosidase: Q9314_24355; beta-glucosidase: Q9314_14370.
  D-Glucuronolactone <=> D-Glucarate. D-Glucuronolactone + NAD+ + 2 H2O <=> D-Glucarate + NADH + H+ (R02957, EC 1.2.1.3). Catalysed by aldehyde dehydrogenase (NAD+): Q9314_19020, Q9314_19125, Q9314_20685, Q9314_23440, Q9314_25460, Q9314_25640, Q9314_27155.
  2,5-Dioxopentanoate <=> 2-Oxoglutarate. 2,5-Dioxopentanoate + NAD+ + H2O <=> 2-Oxoglutarate + NADH + H+ (R11768, EC 1.2.1.-). Catalysed by alpha-ketoglutaric semialdehyde dehydrogenase: Q9314_15880.
  3-Dehydro-L-gulonate <=> 3-Dehydro-L-gulonate 6-phosphate. 3-Dehydro-L-gulonate + ATP <=> 3-Dehydro-L-gulonate 6-phosphate + ADP (R07127, EC 2.7.1.53). Catalysed by L-xylulokinase: Q9314_21795, Q9314_22180, Q9314_26825.
  L-Xylulose <=> L-Xylulose 5-phosphate. ATP + L-Xylulose <=> ADP + L-Xylulose 5-phosphate (R01901, EC 2.7.1.53). Catalysed by L-xylulokinase: Q9314_21795, Q9314_22180, Q9314_26825.
  L-Arabinonate <=> 2-Dehydro-3-deoxy-L-arabinonate. L-Arabinonate <=> 2-Dehydro-3-deoxy-L-arabinonate + H2O (R02522, EC 4.2.1.25). Catalysed by L-arabonate dehydrase: araD (Q9314_15885).
  O-Succinyl-L-homoserine <=> L-Homocysteine. O-Succinyl-L-homoserine + Hydrogen sulfide <=> L-Homocysteine + Succinate (R01288, EC 2.5.1.-). Catalysed by O-succinylhomoserine sulfhydrylase: Q9314_08600.
  Indole-3-acetaldehyde <=> Indole-3-acetate. Indole-3-acetaldehyde + NAD+ + H2O <=> Indole-3-acetate + NADH + H+ (R02678, EC 1.2.1.3). Catalysed by aldehyde dehydrogenase (NAD+): Q9314_19020, Q9314_19125, Q9314_20685, Q9314_23440, Q9314_25460, Q9314_25640, Q9314_27155.
  (Indol-3-yl)acetamide <=> Indole-3-acetate. (Indol-3-yl)acetamide + H2O <=> Indole-3-acetate + Ammonia (R03096, EC 3.5.1.4). Catalysed by amidase: Q9314_17615, Q9314_22805, Q9314_22915, Q9314_26685.
  (Indol-3-yl)acetamide <=> 3-Indoleacetonitrile. (Indol-3-yl)acetamide <=> 3-Indoleacetonitrile + H2O (R04020, EC 4.2.1.84). Catalysed by nitrile hydratase subunit alpha: nthA (Q9314_17755); nitrile hydratase subunit beta: nthB (Q9314_17760).
  3-Oxoadipyl-CoA <=> 3-Oxoadipate. Succinyl-CoA + 3-Oxoadipate <=> Succinate + 3-Oxoadipyl-CoA (R02990, EC 2.8.3.6). Catalysed by 3-oxoadipate CoA-transferase, alpha subunit: Q9314_13825; 3-oxoadipate CoA-transferase, beta subunit: Q9314_13820.
  3-Oxoadipate <=> 2-Maleylacetate. 3-Oxoadipate + NAD+ <=> 2-Maleylacetate + NADH + H+ (R02988, EC 1.3.1.32). Catalysed by maleylacetate reductase: Q9314_11210.
  3-Oxoadipate <=> 2-Maleylacetate. 3-Oxoadipate + NADP+ <=> 2-Maleylacetate + NADPH + H+ (R02989, EC 1.3.1.32). Catalysed by maleylacetate reductase: Q9314_11210.
  3-Hydroxyanthranilate <=> Cinnavalininate. 2 3-Hydroxyanthranilate + 4 Oxygen <=> Cinnavalininate + 2 Superoxide + 2 Hydrogen peroxide + 2 H+ (R02670, EC 1.11.1.21, 1.11.1.6). Catalysed by catalase: catE (Q9314_20760); catalase-peroxidase: katG.
  Nicotinate D-ribonucleotide <=> Nicotinate. Nicotinate D-ribonucleotide + Diphosphate + ADP + Orthophosphate <=> Nicotinate + 5-Phospho-alpha-D-ribose 1-diphosphate + ATP + H2O + H+ (R01724, EC 6.3.4.21). Catalysed by nicotinate phosphoribosyltransferase: pncB (Q9314_22295).
  Nicotinate D-ribonucleotide <=> Deamino-NAD+. Deamino-NAD+ + H2O <=> AMP + Nicotinate D-ribonucleotide (R03004, EC 3.6.1.22, 3.6.1.9). Catalysed by NAD+ diphosphatase: nudC (Q9314_08100); nucleoside triphosphate diphosphatase: mazG.
  Nicotinate D-ribonucleotide <=> Nicotinate D-ribonucleoside. Nicotinate D-ribonucleotide + H2O <=> Nicotinate D-ribonucleoside + Orthophosphate (R03346, EC 3.1.3.5). Catalysed by 5'/3'-nucleotidase: surE; 5'-nucleotidase / UDP-sugar diphosphatase: Q9314_14750.
  Nicotinate D-ribonucleoside <=> Nicotinate. Nicotinate D-ribonucleoside + Orthophosphate <=> Nicotinate + alpha-D-Ribose 1-phosphate + H+ (R02295, EC 2.4.2.1). Catalysed by purine-nucleoside phosphorylase: Q9314_09965.
  NAD+ <=> NADP+. ATP + NAD+ <=> ADP + NADP+ (R00104, EC 2.7.1.23). Catalysed by NAD+ kinase: Q9314_03310.
  NAD+ <=> NADP+. NADPH + NAD+ <=> NADP+ + NADH (R00112, EC 1.6.1.1). Catalysed by NAD(P) transhydrogenase: sthA (Q9314_01165).
  NAD+ <=> NADP+. NADPH + NAD+ + H+ <=> NADP+ + NADH + H+ (R13176, EC 7.1.1.1). Catalysed by proton-translocating NAD(P)+ transhydrogenase subunit alpha: Q9314_14520, Q9314_14525; proton-translocating NAD(P)+ transhydrogenase subunit beta: Q9314_14530.
  dGDP <=> dGTP. dGTP + Pyruvate <=> dGDP + Phosphoenolpyruvate (R01858, EC 2.7.1.40). Catalysed by pyruvate kinase: pyk.
  dGDP <=> dGMP. ATP + dGMP <=> ADP + dGDP (R02090, EC 2.7.4.8). Catalysed by guanylate kinase: gmk.
  dCDP <=> dCMP. ATP + dCMP <=> ADP + dCDP (R01665, EC 2.7.4.25). Catalysed by CMP/dCMP kinase: cmk.
  L-Alanine <=> Pyruvate. L-Alanine + NAD+ + H2O <=> Pyruvate + Ammonia + NADH + H+ (R00396, EC 1.4.1.1). Catalysed by alanine dehydrogenase: ald (Q9314_00750).
  L-Alanine <=> D-Alanine (R00401, EC 5.1.1.1). Catalysed by alanine racemase: alr (Q9314_04505), alr (Q9314_25770).
  2,3-Dihydroxytoluene <=> 2-Hydroxy-6-keto-2,4-heptadienoate. 2,3-Dihydroxytoluene + Oxygen <=> 2-Hydroxy-6-keto-2,4-heptadienoate (R04089, EC 1.13.11.2). Catalysed by catechol 2,3-dioxygenase: Q9314_05645.
  Formate <=> CO2. Formate + NAD+ <=> H+ + CO2 + NADH (R00519, EC 1.17.1.9). Catalysed by formate dehydrogenase major subunit: fdhF (Q9314_13495); formate dehydrogenase iron-sulfur subunit: Q9314_13500; formate dehydrogenase subunit delta: Q9314_13485; formate dehydrogenase subunit gamma: Q9314_13505.
  Formate <=> Oxalate. Oxalate <=> Formate + CO2 (R00522, EC 4.1.1.2). Catalysed by oxalate decarboxylase: Q9314_02535.
  L-Citrulline <=> L-Arginine. L-Arginine + H2O <=> L-Citrulline + Ammonia (R00552, EC 3.5.3.6). Catalysed by arginine deiminase: arcA (Q9314_12210).
  4-Guanidinobutanamide <=> 4-Guanidinobutanoate. 4-Guanidinobutanamide + H2O <=> 4-Guanidinobutanoate + Ammonia (R03180, EC 3.5.1.4). Catalysed by amidase: Q9314_17615, Q9314_22805, Q9314_22915, Q9314_26685.
  5-Guanidino-2-oxopentanoate <=> 4-Guanidinobutanal. 5-Guanidino-2-oxopentanoate <=> 4-Guanidinobutanal + CO2 (R03178, EC 4.1.1.75). Catalysed by 5-guanidino-2-oxopentanoate decarboxylase: Q9314_27100.
  4-Guanidinobutanal <=> 4-Guanidinobutanoate. 4-Guanidinobutanal + NAD+ + H2O <=> 4-Guanidinobutanoate + NADH + H+ (R03177, EC 1.2.1.54). Catalysed by 4-guanidinobutyraldehyde dehydrogenase / NAD-dependent aldehyde dehydrogenase: Q9314_21520.
  D-Arginine <=> 5-Guanidino-2-oxopentanoate. D-Arginine + 2-Oxo acid <=> 5-Guanidino-2-oxopentanoate + D-Amino acid (R02924, EC 2.6.1.21). Catalysed by D-alanine transaminase: Q9314_00620, Q9314_24095.
  L-Arginine <=> 5-Guanidino-2-oxopentanoate. L-Arginine + Pyruvate <=> 5-Guanidino-2-oxopentanoate + L-Alanine (R08197, EC 2.6.1.84). Catalysed by arginine:pyruvate transaminase: Q9314_08385.
  Indole <=> L-Tryptophan. L-Serine + Indole <=> L-Tryptophan + H2O (R00674, EC 4.2.1.20). Catalysed by tryptophan synthase alpha chain: trpA; tryptophan synthase beta chain: trpB.
  3-Dehydroshikimate <=> Shikimate. Shikimate + NAD+ <=> 3-Dehydroshikimate + NADH + H+ (R06847, EC 1.1.1.24). Catalysed by quinate/shikimate dehydrogenase (NAD+): Q9314_19400, Q9314_21180, Q9314_26130.
  Pyridoxal phosphate <=> Pyridoxamine phosphate. Pyridoxamine phosphate + H2O + Oxygen <=> Pyridoxal phosphate + Ammonia + Hydrogen peroxide (R00277, EC 1.4.3.5). Catalysed by pyridoxamine 5'-phosphate oxidase: pdxH, Q9314_25195.
  Pyridoxamine phosphate <=> Pyridoxamine. ATP + Pyridoxamine <=> ADP + Pyridoxamine phosphate (R02493, EC 2.7.1.35). Catalysed by pyridoxine kinase: pdxY.
  D-Glucono-1,5-lactone <=> D-Glucose. D-Glucose + Ubiquinone <=> D-Glucono-1,5-lactone + Ubiquinol (R06620, EC 1.1.5.2). Catalysed by quinoprotein glucose dehydrogenase: Q9314_05690.
  D-Gluconic acid <=> 6-Phospho-D-gluconate. ATP + D-Gluconic acid <=> ADP + 6-Phospho-D-gluconate (R01737, EC 2.7.1.12). Catalysed by gluconokinase: Q9314_26710.
  2-Dehydro-3-deoxy-D-gluconate <=> (4S)-4,6-Dihydroxy-2,5-dioxohexanoate. 2-Dehydro-3-deoxy-D-gluconate + NAD+ <=> (4S)-4,6-Dihydroxy-2,5-dioxohexanoate + NADH + H+ (R01542, EC 1.1.1.127). Catalysed by 2-dehydro-3-deoxy-D-gluconate 5-dehydrogenase: kduD (Q9314_25825).
  O-Phospho-L-serine <=> L-Cysteine. O-Phospho-L-serine + Hydrogen sulfide <=> L-Cysteine + Orthophosphate (R07274, EC 2.5.1.47). Catalysed by cysteine synthase: Q9314_00775, cysK.
  Thymine <=> Thymidine. Thymidine + Orthophosphate <=> Thymine + 2-Deoxy-D-ribose 1-phosphate (R01570, EC 2.4.2.4). Catalysed by thymidine phosphorylase: Q9314_27930.
  Thymidine <=> dTMP. ATP + Thymidine <=> ADP + dTMP (R01567, EC 2.7.1.21). Catalysed by thymidine kinase: Q9314_16170.
  dTTP <=> dTMP. dTTP + H2O <=> dTMP + Diphosphate (R11323, EC 3.6.1.9, 3.6.1.-). Catalysed by nucleoside triphosphate diphosphatase: mazG; nucleoside triphosphate pyrophosphatase: Q9314_08265, Q9314_10595.
  Thymidine <=> dTMP. dTMP + H2O <=> Thymidine + Orthophosphate (R01569, EC 3.1.3.5, 3.1.3.89). Catalysed by 5'/3'-nucleotidase: surE; 5'-nucleotidase: Q9314_04640; 5'-nucleotidase / UDP-sugar diphosphatase: Q9314_14750.
  3-Hydroxypimeloyl-CoA <=> 3-Oxopimeloyl-CoA. 3-Hydroxypimeloyl-CoA + NAD+ <=> 3-Oxopimeloyl-CoA + NADH + H+ (R05305, EC 1.1.1.35). Catalysed by 3-hydroxyacyl-CoA dehydrogenase / enoyl-CoA hydratase / 3-hydroxybutyryl-CoA epimerase: Q9314_08520; 3-hydroxyacyl-CoA dehydrogenase: Q9314_27135.
  Biotin <=> Biotinyl-5'-AMP. ATP + Biotin <=> Diphosphate + Biotinyl-5'-AMP (R01074, EC 6.3.4.15). Catalysed by BirA family transcriptional regulator, biotin operon repressor / biotin---[acetyl-CoA-carboxylase] ligase: Q9314_03620.
  Biotinyl-5'-AMP <=> Holo-[carboxylase]. Biotinyl-5'-AMP + Apo-[carboxylase] <=> AMP + Holo-[carboxylase] (R05145, EC 6.3.4.15). Catalysed by BirA family transcriptional regulator, biotin operon repressor / biotin---[acetyl-CoA-carboxylase] ligase: Q9314_03620.
  (S)-Allantoin <=> (R)(-)-Allantoin (R03925, EC 5.1.99.3). Catalysed by allantoin racemase: Q9314_13865, Q9314_26040.
  (S)-Ureidoglycine <=> (S)-Ureidoglycolate. (S)-Ureidoglycine + H2O <=> (S)-Ureidoglycolate + Ammonia (R05554, EC 3.5.3.26). Catalysed by (S)-ureidoglycine aminohydrolase: Q9314_13955.
  (S)-Ureidoglycolate <=> Urea. (S)-Ureidoglycolate <=> Glyoxylate + Urea (R00776, EC 4.3.2.3). Catalysed by ureidoglycolate lyase: Q9314_10205, Q9314_15975, Q9314_24670.
  Urea-1-carboxylate <=> CO2. Urea-1-carboxylate + H2O <=> 2 CO2 + 2 Ammonia (R00005, EC 3.5.1.54). Catalysed by allophanate hydrolase: Q9314_24080.
  Urea <=> HCO3-. Urea + 2 H2O <=> HCO3- + 2 Ammonia (R13420, EC 3.5.1.5). Catalysed by urease subunit alpha: ureC (Q9314_15525), ureC (Q9314_22945); urease subunit beta: Q9314_15510; urease subunit gamma: Q9314_15500; urease subunit gamma/beta: Q9314_22950.
  HCO3- <=> CO2. HCO3- + H+ <=> CO2 + H2O (R10092, EC 4.2.1.1). Catalysed by carbonic anhydrase: Q9314_10720; carbonic anhydrase: Q9314_18325.
  Starch <=> alpha-D-Glucose. Starch + H2O <=> D-Glucose + Starch (R01790, EC 3.2.1.3). Catalysed by glucoamylase: Q9314_21595.
  Maltose <=> D-Glucose. Maltose + H2O <=> 2 D-Glucose (R00028, EC 3.2.1.20). Catalysed by alpha-glucosidase: Q9314_07560, Q9314_16110.
  4a-Hydroxytetrahydrobiopterin <=> Dihydrobiopterin. 4a-Hydroxytetrahydrobiopterin <=> Dihydrobiopterin + H2O (R04734, EC 4.2.1.96). Catalysed by 4a-hydroxytetrahydrobiopterin dehydratase: Q9314_11560.
  Tetrahydrobiopterin <=> 7,8-Dihydrobiopterin. Tetrahydrobiopterin + NADP+ <=> 7,8-Dihydrobiopterin + NADPH + H+ (R11765, EC 1.5.1.3). Catalysed by dihydrofolate reductase: Q9314_17695.
  L-Ornithine <=> L-Proline. L-Ornithine <=> L-Proline + Ammonia (R00671, EC 4.3.1.12). Catalysed by ornithine cyclodeaminase: Q9314_22660.
  Naringenin <=> Naringenin 7-O-beta-D-glucoside. Naringenin 7-O-beta-D-glucoside + H2O <=> Naringenin + beta-D-Glucose (R13081, EC 3.2.1.21). Catalysed by beta-glucosidase: Q9314_24355; beta-glucosidase: Q9314_14370.
  (S)-4-Hydroxymandelonitrile <=> Dhurrin. Dhurrin + H2O <=> (S)-4-Hydroxymandelonitrile + beta-D-Glucose (R10035, EC 3.2.1.21). Catalysed by beta-glucosidase: Q9314_24355; beta-glucosidase: Q9314_14370.
  Reduced FMN <=> Dimethylbenzimidazole. Reduced FMN + Oxygen <=> Dimethylbenzimidazole + D-Erythrose 4-phosphate + H2O (R09083, EC 1.13.11.79). Catalysed by 5,6-dimethylbenzimidazole synthase: bluB (Q9314_18655).
  2-Hydroxyhepta-2,4-dienedioate <=> 2,4-Dihydroxyhept-2-enedioate. 2-Hydroxyhepta-2,4-dienedioate + H2O <=> 2,4-Dihydroxyhept-2-enedioate (R06897, EC 4.2.1.-). Catalysed by 2-oxo-hept-3-ene-1,7-dioate hydratase: hpaH (Q9314_19440).
  2-Oxohept-3-enedioate <=> 2,4-Dihydroxyhept-2-enedioate. 2-Oxohept-3-enedioate + H2O <=> 2,4-Dihydroxyhept-2-enedioate (R04132, EC 4.2.1.-). Catalysed by 2-oxo-hept-3-ene-1,7-dioate hydratase: hpaH.
  L-Ribulose 5-phosphate <=> L-Ribulose. ATP + L-Ribulose <=> ADP + L-Ribulose 5-phosphate (R02439, EC 2.7.1.16). Catalysed by L-ribulokinase: Q9314_20405.
  Formaldehyde <=> Formate. Formaldehyde + NAD+ + H2O <=> Formate + NADH + H+ (R00604, EC 1.2.1.46). Catalysed by glutathione-independent formaldehyde dehydrogenase: fdhA (Q9314_06135).
  S-(Hydroxymethyl)glutathione <=> S-Formylglutathione. S-(Hydroxymethyl)glutathione + NAD+ <=> S-Formylglutathione + NADH + H+ (R06983, EC 1.1.1.284). Catalysed by S-(hydroxymethyl)glutathione dehydrogenase / alcohol dehydrogenase: Q9314_02205.
  S-Formylglutathione <=> Formate. S-Formylglutathione + H2O <=> Formate + Glutathione (R00527, EC 3.1.2.12). Catalysed by S-formylglutathione hydrolase: fghA (Q9314_02225).
  Methylamine <=> N-Methyl-L-glutamate. Methylamine + L-Glutamate <=> Ammonia + N-Methyl-L-glutamate (R01586, EC 2.1.1.21). Catalysed by methylamine---glutamate N-methyltransferase subunit A: Q9314_23005; methylamine---glutamate N-methyltransferase subunit B: Q9314_23010; methylamine---glutamate N-methyltransferase subunit C: Q9314_23015.
  N-Methyl-L-glutamate <=> Formaldehyde. N-Methyl-L-glutamate + Acceptor + H2O <=> L-Glutamate + Formaldehyde + Reduced acceptor (R00609, EC 1.5.99.5). Catalysed by methylglutamate dehydrogenase subunit A: Q9314_15440, Q9314_22990; methylglutamate dehydrogenase subunit B: Q9314_15445, Q9314_22985; methylglutamate dehydrogenase subunit C: Q9314_15450, Q9314_22980; methylglutamate dehydrogenase subunit D: Q9314_15455, Q9314_22975.
  D-Galacturonate <=> D-Galactaro-1,5-lactone. D-Galacturonate + NAD+ <=> D-Galactaro-1,5-lactone + NADH + H+ (R10841, EC 1.1.1.203). Catalysed by uronate dehydrogenase: Q9314_23710.
  Molybdoenzyme molybdenum cofactor <=> Guanylyl molybdenum cofactor. Molybdoenzyme molybdenum cofactor + GTP <=> Guanylyl molybdenum cofactor + Diphosphate (R11581, EC 2.7.7.77). Catalysed by molybdenum cofactor guanylyltransferase: mobA (Q9314_18505).
  5-Oxoproline <=> L-Glutamate. ATP + 5-Oxoproline + 2 H2O <=> ADP + Orthophosphate + L-Glutamate (R00251, EC 3.5.2.9). Catalysed by 5-oxoprolinase (ATP-hydrolysing) subunit A: Q9314_21630, Q9314_24090, Q9314_26410.
  Propanoate <=> Propanoyl-CoA. ATP + Propanoate + CoA <=> ADP + Orthophosphate + Propanoyl-CoA (R00920, EC 6.2.1.13). Catalysed by acetate---CoA ligase (ADP-forming): Q9314_27205.
  Propanoate <=> Propanoyl-CoA. ATP + Propanoate + CoA <=> AMP + Diphosphate + Propanoyl-CoA (R00925, EC 6.2.1.1, 6.2.1.17). Catalysed by acetyl-CoA synthetase: acs, Q9314_12945; propionyl-CoA synthetase: Q9314_10665.
  Propanoate <=> Propanoyl-CoA. Acetyl-CoA + Propanoate <=> Acetate + Propanoyl-CoA (R00928, EC 2.8.3.1). Catalysed by propionate CoA-transferase: Q9314_14140.
  Propanoate <=> Propanoyl phosphate. ATP + Propanoate <=> ADP + Propanoyl phosphate (R01353, EC 2.7.2.1). Catalysed by acetate kinase: Q9314_12285.
  D-Tagatose 6-phosphate <=> D-Fructose 6-phosphate (R11623, EC 5.1.3.40). Catalysed by D-tagatose 6-phosphate 4-epimerase: Q9314_23805.
  myo-Inositol 4-phosphate <=> myo-Inositol. myo-Inositol 4-phosphate + H2O <=> myo-Inositol + Orthophosphate (R01186, EC 3.1.3.25). Catalysed by myo-inositol-1(or 4)-monophosphatase: Q9314_06850, Q9314_14870, Q9314_25100.
  Glycerone <=> Glycerone phosphate. Phosphoenolpyruvate + Glycerone <=> Pyruvate + Glycerone phosphate (R01012, EC 2.7.1.121). Catalysed by phosphoenolpyruvate---glycerone phosphotransferase subunit DhaK: Q9314_23255, Q9314_26320, Q9314_26330; phosphoenolpyruvate---glycerone phosphotransferase subunit DhaL: Q9314_23250, dhaL (Q9314_26315), dhaL (Q9314_26325).
  N-Carbamoylputrescine <=> Putrescine. N-Carbamoylputrescine + H2O <=> Putrescine + CO2 + Ammonia (R01152, EC 3.5.1.53). Catalysed by N-carbamoylputrescine amidase: aguB (Q9314_21645).
  4-Aminobutyraldehyde <=> 4-Aminobutanoate. 4-Aminobutyraldehyde + NADP+ + H2O <=> 4-Aminobutanoate + NADPH + H+ (R01986, EC 1.2.1.3). Catalysed by aldehyde dehydrogenase (NAD+): Q9314_19020, Q9314_19125, Q9314_20685, Q9314_23440, Q9314_25460, Q9314_25640, Q9314_27155.
  4-Aminobutyraldehyde <=> 4-Aminobutanoate. 4-Aminobutyraldehyde + NAD+ + H2O <=> 4-Aminobutanoate + NADH + H+ (R02549, EC 1.2.1.19, 1.2.1.3, 1.2.1.-). Catalysed by aldehyde dehydrogenase (NAD+): Q9314_19020, Q9314_19125, Q9314_20685, Q9314_23440, Q9314_25460, Q9314_25640, Q9314_27155; aminobutyraldehyde dehydrogenase: Q9314_16985; 4-guanidinobutyraldehyde dehydrogenase / NAD-dependent aldehyde dehydrogenase: Q9314_21520.
  Putrescine <=> 4-Aminobutyraldehyde. Putrescine + Pyruvate <=> 4-Aminobutyraldehyde + L-Alanine (R08714, EC 2.6.1.113). Catalysed by putrescine---pyruvate transaminase: Q9314_05235.
  Carboxyspermidine <=> Spermidine. Carboxyspermidine <=> Spermidine + CO2 (R09081, EC 4.1.1.96). Catalysed by carboxynorspermidine decarboxylase: Q9314_07215.
  3,4-Dihydroxymandelaldehyde <=> 3,4-Dihydroxyphenylethyleneglycol. 3,4-Dihydroxyphenylethyleneglycol + NAD+ <=> 3,4-Dihydroxymandelaldehyde + NADH + H+ (R04880, EC 1.1.1.1). Catalysed by alcohol dehydrogenase: Q9314_05765; S-(hydroxymethyl)glutathione dehydrogenase / alcohol dehydrogenase: Q9314_02205; alcohol dehydrogenase, propanol-preferring: Q9314_05765, adhP, Q9314_22635.
  Creatinine <=> Creatine. Creatinine + H2O <=> Creatine (R01884, EC 3.5.2.10). Catalysed by creatinine amidohydrolase: Q9314_14475.
  Creatinine <=> N-Methylhydantoin. Creatinine + H2O <=> N-Methylhydantoin + Ammonia (R02922, EC 3.5.4.21). Catalysed by cytosine/creatinine deaminase: Q9314_22825.
  N-Methylhydantoin <=> N-Carbamoylsarcosine. ATP + N-Methylhydantoin + 2 H2O <=> ADP + Orthophosphate + N-Carbamoylsarcosine (R03187, EC 3.5.2.14). Catalysed by N-methylhydantoinase A: Q9314_23065, Q9314_23505, Q9314_23725, Q9314_26400; N-methylhydantoinase B: Q9314_23060, Q9314_23500, Q9314_23720, Q9314_26395.
  L-Glutamate 5-semialdehyde <=> L-Glutamate. L-Glutamate 5-semialdehyde + NAD+ + H2O <=> L-Glutamate + NADH + H+ (R00245, EC 1.2.1.88). Catalysed by RHH-type transcriptional regulator, proline utilization regulon repressor / proline dehydrogenase / delta 1-pyrroline-5-carboxylate dehydrogenase: putA.
  3'-Phosphoadenylyl sulfate <=> Adenylyl sulfate. 3'-Phosphoadenylyl sulfate + H2O <=> Adenylyl sulfate + Orthophosphate (R00508, EC 3.1.3.7). Catalysed by 3'(2'), 5'-bisphosphate nucleotidase: cysQ (Q9314_15435).
  Parapyruvate <=> Pyruvate. Parapyruvate <=> 2 Pyruvate (R00008, EC 4.1.3.17). Catalysed by 4-hydroxy-4-methyl-2-oxoglutarate aldolase: Q9314_19550, Q9314_19560, Q9314_19580.
  Galactitol <=> D-Tagatose. Galactitol + NAD+ <=> D-Tagatose + NADH + H+ (R02928, EC 1.1.1.16). Catalysed by galactitol 2-dehydrogenase / sorbitol dehydrogenase: Q9314_22840, Q9314_23820, Q9314_24610.
  D-Tagatose <=> D-Tagatose 6-phosphate. ATP + D-Tagatose <=> ADP + D-Tagatose 6-phosphate (R02927, EC 2.7.1.101). Catalysed by tagatose kinase: Q9314_23810.
  D-Galactose <=> D-Galactono-1,4-lactone. D-Galactose + NAD+ <=> D-Galactono-1,4-lactone + NADH + H+ (R01094, EC 1.1.1.48). Catalysed by D-galactose 1-dehydrogenase: Q9314_04365; galactose dehydrogenase: Q9314_06780.
  D-Galactose <=> D-Galactono-1,4-lactone. D-Galactose + NADP+ <=> D-Galactono-1,4-lactone + NADPH + H+ (R01097, EC 1.1.1.120, 1.1.1.48). Catalysed by D-galactose 1-dehydrogenase: Q9314_04365; galactose dehydrogenase: Q9314_06780.
  UDP-L-arabinose <=> UDP-L-arabinofuranose (R09009, EC 5.4.99.9). Catalysed by UDP-galactopyranose mutase: glf.
  sn-Glycerol 3-phosphate <=> Glycerone phosphate. sn-Glycerol 3-phosphate + NAD+ <=> Glycerone phosphate + NADH + H+ (R00842, EC 1.1.1.94). Catalysed by glycerol-3-phosphate dehydrogenase (NAD(P)+): Q9314_12700.
  sn-Glycerol 3-phosphate <=> Glycerone phosphate. sn-Glycerol 3-phosphate + NADP+ <=> Glycerone phosphate + NADPH + H+ (R00844, EC 1.1.1.94). Catalysed by glycerol-3-phosphate dehydrogenase (NAD(P)+): Q9314_12700.
  sn-Glycerol 3-phosphate <=> Glycerol. ATP + Glycerol <=> ADP + sn-Glycerol 3-phosphate (R00847, EC 2.7.1.30). Catalysed by glycerol kinase: glpK (Q9314_16020), Q9314_23775.
  sn-Glycerol 3-phosphate <=> Glycerone phosphate. sn-Glycerol 3-phosphate + FAD <=> Glycerone phosphate + FADH2 (R00848, EC 1.1.5.3). Catalysed by glycerol-3-phosphate dehydrogenase: glpD (Q9314_13530), Q9314_21800, glpD (Q9314_22130), Q9314_22175, Q9314_26815.
  sn-Glycerol 3-phosphate <=> 1-Acyl-sn-glycerol 3-phosphate. Acyl phosphate + sn-Glycerol 3-phosphate <=> 1-Acyl-sn-glycerol 3-phosphate + Orthophosphate (R12241, EC 2.3.1.275). Catalysed by acyl phosphate:glycerol-3-phosphate acyltransferase: plsY (Q9314_03505).
  1,2-Diacyl-sn-glycerol <=> Phosphatidate. ATP + 1,2-Diacyl-sn-glycerol <=> ADP + Phosphatidate (R02240, EC 2.7.1.107). Catalysed by diacylglycerol kinase (ATP): Q9314_18430.
  N-Acetyl-D-glucosamine 6-phosphate <=> D-Glucosamine 6-phosphate. N-Acetyl-D-glucosamine 6-phosphate + H2O <=> D-Glucosamine 6-phosphate + Acetate (R02059, EC 3.5.1.25). Catalysed by N-acetylglucosamine-6-phosphate deacetylase: nagA (Q9314_17545).
  N-Acetyl-D-glucosamine 6-phosphate <=> N-Acetyl-D-mannosamine 6-phosphate (R02087, EC 5.1.3.9). Catalysed by N-acylglucosamine-6-phosphate 2-epimerase: Q9314_26185.
  N-Acetyl-D-glucosamine 6-phosphate <=> N-Acetylmuramic acid 6-phosphate. (R)-Lactate + N-Acetyl-D-glucosamine 6-phosphate <=> N-Acetylmuramic acid 6-phosphate + H2O (R08555, EC 4.2.1.126). Catalysed by N-acetylmuramic acid 6-phosphate etherase: Q9314_17565.
  5-Dehydro-4-deoxy-D-glucuronate <=> (4S)-4,6-Dihydroxy-2,5-dioxohexanoate (R04383, EC 5.3.1.17). Catalysed by 4-deoxy-L-threo-5-hexosulose-uronate ketol-isomerase: kduI (Q9314_25830).
  4-Deoxy-L-threo-hex-4-enopyranuronate <=> 5-Dehydro-4-deoxy-D-glucuronate (R13196, EC 4.2.99.25). Catalysed by unsaturated pyranuronate lyase: Q9314_25820.
  CDP-diacylglycerol <=> Phosphatidylglycerophosphate. CDP-diacylglycerol + sn-Glycerol 3-phosphate <=> CMP + Phosphatidylglycerophosphate (R01801, EC 2.7.8.5). Catalysed by CDP-diacylglycerol---glycerol-3-phosphate 3-phosphatidyltransferase: pgsA (Q9314_04290).
  Cardiolipin <=> Phosphatidylglycerol. 2 Phosphatidylglycerol <=> Cardiolipin + Glycerol (R07390, EC 2.7.8.-). Catalysed by cardiolipin synthase A/B: Q9314_09630.
  D-Glucose 6-phosphate <=> D-Glucose. ATP + D-Glucose <=> ADP + D-Glucose 6-phosphate (R00299, EC 2.7.1.2). Catalysed by glucokinase: Q9314_10110; glucokinase: Q9314_22705, Q9314_23560.
  D-Glucose 6-phosphate <=> D-Fructose 6-phosphate (R00771, EC 5.3.1.9). Catalysed by glucose-6-phosphate isomerase: pgi.
  D-Ornithine <=> 5-Amino-2-oxopentanoic acid. D-Ornithine + 2-Oxo acid <=> 5-Amino-2-oxopentanoic acid + D-Amino acid (R02459, EC 2.6.1.21). Catalysed by D-alanine transaminase: Q9314_00620, Q9314_24095.
  Glutathione <=> Cys-Gly. Glutathione + H2O <=> Cys-Gly + L-Glutamate (R00494, EC 3.4.19.13). Catalysed by gamma-glutamyltranspeptidase / glutathione hydrolase: ggt (Q9314_03945), ggt (Q9314_25795).
  Cys-Gly <=> Glycine + L-Cysteine. Cys-Gly + H2O <=> L-Cysteine + Glycine (R00899, EC 3.4.11.1, 3.4.11.2). Catalysed by leucyl aminopeptidase: Q9314_04385, Q9314_10060; aminopeptidase N: pepN (Q9314_05325).
  Glutathione <=> (5-L-Glutamyl)-L-amino acid. Glutathione + L-Amino acid <=> Cys-Gly + (5-L-Glutamyl)-L-amino acid (R01262, EC 2.3.2.2). Catalysed by gamma-glutamyltranspeptidase / glutathione hydrolase: ggt.
  Glutathione <=> R-S-Glutathione. RX + Glutathione <=> Halide + R-S-Glutathione (R03522, EC 2.5.1.18). Catalysed by glutathione S-transferase: Q9314_04265, Q9314_05980, Q9314_09545, Q9314_11590, Q9314_15995.
  R-S-Glutathione <=> R-S-Cysteinylglycine. R-S-Glutathione + H2O <=> R-S-Cysteinylglycine + L-Glutamate (R03916, EC 2.3.2.2). Catalysed by gamma-glutamyltranspeptidase / glutathione hydrolase: ggt.
  R-S-Cysteinylglycine <=> S-Substituted L-cysteine. R-S-Cysteinylglycine + H2O <=> S-Substituted L-cysteine + Glycine (R04951, EC 3.4.11.1, 3.4.11.2). Catalysed by leucyl aminopeptidase: Q9314_04385, Q9314_10060; aminopeptidase N: pepN.
  Glutathione disulfide <=> Glutathione. 2 Glutathione + NADP+ <=> Glutathione disulfide + NADPH + H+ (R00115, EC 1.8.1.7). Catalysed by glutathione reductase (NADPH): gor (Q9314_18605).
  Glutathione <=> 5-Oxoproline + Cys-Gly. Glutathione <=> Cys-Gly + 5-Oxoproline (R11861, EC 4.3.2.7). Catalysed by glutathione-specific gamma-glutamylcyclotransferase: Q9314_13205.
  Glutathione disulfide <=> Glutathione. 2 Glutathione + ROOH <=> Glutathione disulfide + H2O + ROH (R12578, EC 1.11.1.27). Catalysed by glutaredoxin/glutathione-dependent peroxiredoxin: Q9314_06385.
  L-Fuculose 1-phosphate <=> Glycerone phosphate. L-Fuculose 1-phosphate <=> Glycerone phosphate + (S)-Lactaldehyde (R02262, EC 4.1.2.17). Catalysed by L-fuculose-phosphate aldolase: Q9314_20825, Q9314_25495.
  L-Fucose <=> L-Fucono-1,5-lactone. L-Fucose + NAD+ <=> L-Fucono-1,5-lactone + NADH + H+ (R08926, EC 1.1.1.122). Catalysed by D-threo-aldose 1-dehydrogenase: Q9314_10515.
  Nitroalkane <=> Nitrite. Ethylnitronate + Oxygen + Reduced FMN <=> Acetaldehyde + Nitrite + FMN + H2O (R00025, EC 1.13.12.16). Catalysed by nitronate monooxygenase: Q9314_08675.
